output_orthofinder_from_IAI1 (PaulineGHG/aucomana): toxoflavin biosynthesis
Organism: an organism or community that the file does not name
3 reactions and 2 genes.

1. GTP cyclohydrolase II
   3 H2O + GTP => 2 H+ + diphosphate + 2,5-diamino-6-(5-phospho-D-ribosylamino)pyrimidin-4(3H)-one + formate  (cytosol)
   Genes: c1746

2. fused diaminohydroxyphosphoribosylaminopyrimidine deaminase; 5-amino-6-(5-phosphoribosylamino) uracil reductase
   H+ + H2O + 2,5-diamino-6-(5-phospho-D-ribosylamino)pyrimidin-4(3H)-one => 5-amino-6-(5-phospho-D-ribosylamino)uracil + ammonium  (cytosol)
   Genes: c0524

3. fused diaminohydroxyphosphoribosylaminopyrimidine deaminase; 5-amino-6-(5-phosphoribosylamino) uracil reductase
   5-amino-6-(5-phospho-D-ribosylamino)uracil + NADPH + H+ => 5-amino-6-(5-phospho-D-ribitylamino)uracil + NADP+  (cytosol)
   Genes: c0524

Genes: c1746, c0524